Reactions with no subsystem in an organism or community that the file does not name (part 1 of 3)
Subsystem of Model Exported from COBRA Toolbox (emilpaulitz/PCM), a genome-scale metabolic model of an organism or community that the file does not name. It holds 711 reactions and 493 genes.

1. 5-methyltetrahydrofolate:NADP+ oxidoreductase
   NADP+ + 5-Methyltetrahydrofolate => NADPH + 3 H+, proton + 5,10-Methylenetetrahydrofolate  (chloroplast)
   Note: Evidence and GPR from Uniprot or BRENDA

2. glutathione:NAD+ oxidoreductase (reversible), EC 1.8.1.7
   NADH + H+, proton + Glutathione disulfide => 2 Glutathione + NAD+  (chloroplast)
   Genes: ATTul_0_3G49620

3. glutathione:NAD+ oxidoreductase, EC 1.8.1.7
   2 Glutathione + NAD+ => NADH + H+, proton + Glutathione disulfide  (chloroplast)
   Genes: ATTul_0_3G49620

4. ADP aminohydrolase
   H2O, water + Adenosine 5-diphosphate + 4 H+, proton => IDP + Ammonia  (chloroplast)
   Note: Evidence and GPR from Uniprot or BRENDA

5. ITP:pyruvate 2-O-phosphotransferase, EC 2.7.1.40
   Phosphoenolpyruvate + 2 H+, proton + IDP => Pyruvate + ITP  (chloroplast)
   Genes: ATTul_0_1G39020 and ATTul_0_3G32060

6. D-alanine:2-oxoglutarate aminotransferase (reversible)
   Pyruvate + D-Glutamate => alpha-Ketoglutarate, 2-Oxoglutarate + H+, proton + D-Alanine  (chloroplast)
   Genes: ATTul_0_5G56180
   Note: Imported from aragem model, gpr from Uniprot

7. D-alanine:2-oxoglutarate aminotransferase
   alpha-Ketoglutarate, 2-Oxoglutarate + H+, proton + D-Alanine => Pyruvate + D-Glutamate  (chloroplast)
   Genes: ATTul_0_5G56180
   Note: Imported from aragem model, gpr from Uniprot

8. pyruvate:[dihydrolipoyllysine-residue acetyltransferase]-lipoyllysine 2-oxidoreductase (decarboxylating, acceptor-acetylating), EC 1.2.4.1
   Pyruvate + H+, proton + Enzyme N6-(lipoyl)lysine => (R)-N6-(S8-acetyldihydrolipoyl)-L-lysine residue + CO2, carbon dioxide  (chloroplast)
   Genes: ATTul_0_1G10090

9. pyruvate:[dihydrolipoyllysine-residue acetyltransferase]-lipoyllysine 2-oxidoreductase (decarboxylating, acceptor-acetylating), EC 1.2.4.1
   Pyruvate + H+, proton + Enzyme N6-(lipoyl)lysine => (R)-N6-(S8-acetyldihydrolipoyl)-L-lysine residue + CO2, carbon dioxide  (chloroplast)
   Genes: ATTul_0_1G36970

10. pyruvate:[dihydrolipoyllysine-residue acetyltransferase]-lipoyllysine 2-oxidoreductase (decarboxylating, acceptor-acetylating), EC 1.2.4.1
   Pyruvate + H+, proton + Enzyme N6-(lipoyl)lysine => (R)-N6-(S8-acetyldihydrolipoyl)-L-lysine residue + CO2, carbon dioxide  (chloroplast)
   Genes: ATTul_0_2G33590

11. 2-Acetolactate pyruvate-lyase (carboxylating) (reversible), EC 2.2.1.6
   Pyruvate + 2-(alpha-Hydroxyethyl)thiamine diphosphate => ThPP, Thiamine pyrophosphate + 2-Acetolactate  (chloroplast)
   Genes: ATTul_0_3G43760

12. 2-Acetolactate pyruvate-lyase (carboxylating), EC 2.2.1.6
   ThPP, Thiamine pyrophosphate + 2-Acetolactate => Pyruvate + 2-(alpha-Hydroxyethyl)thiamine diphosphate  (chloroplast)
   Genes: ATTul_0_3G43760

13. (S)-2-Aceto-2-hydroxybutanoate pyruvate-lyase (carboxylating), EC 2.2.1.6
   H+, proton + 2-Oxobutanoate + 2-(alpha-Hydroxyethyl)thiamine diphosphate => ThPP, Thiamine pyrophosphate + (S)-2-Aceto-2-hydroxybutanoate  (chloroplast)
   Genes: ATTul_0_3G43760

14. (S)-2-Aceto-2-hydroxybutanoate pyruvate-lyase (carboxylating) (reversible), EC 2.2.1.6
   ThPP, Thiamine pyrophosphate + (S)-2-Aceto-2-hydroxybutanoate => H+, proton + 2-Oxobutanoate + 2-(alpha-Hydroxyethyl)thiamine diphosphate  (chloroplast)
   Genes: ATTul_0_3G43760

15. GTP:pyruvate 2-O-phosphotransferase, EC 2.7.1.40
   Phosphoenolpyruvate + H+, proton + Guanosine diphosphate => Pyruvate + Guanosine triphosphate  (chloroplast)
   Genes: ATTul_0_1G39020 and ATTul_0_3G32060

16. GTP:pyruvate 2-O-phosphotransferase, EC 2.7.1.40
   Phosphoenolpyruvate + H+, proton + Guanosine diphosphate => Pyruvate + Guanosine triphosphate  (chloroplast)
   Genes: ATTul_0_3G32060 and ATTul_0_5G51470

17. CTP:pyruvate 2-O-phosphotransferase, EC 2.7.1.40
   Phosphoenolpyruvate + H+, proton + CDP => Pyruvate + Cytidine triphosphate  (chloroplast)
   Genes: ATTul_0_1G39020 and ATTul_0_3G32060

18. CTP:D-fructose-6-phosphate 1-phosphotransferase, EC 2.7.1.11
   H+, proton + D-Fructose 6-phosphate + Cytidine triphosphate => CDP + Fructose 1,6-bisphosphate  (chloroplast)
   Genes: ATTul_0_2G22310

19. CTP:pyruvate 2-O-phosphotransferase, EC 2.7.1.40
   Phosphoenolpyruvate + H+, proton + CDP => Pyruvate + Cytidine triphosphate  (chloroplast)
   Genes: ATTul_0_3G32060 and ATTul_0_5G51470

20. CTP:D-fructose-6-phosphate 1-phosphotransferase, EC 2.7.1.11
   H+, proton + D-Fructose 6-phosphate + Cytidine triphosphate => CDP + Fructose 1,6-bisphosphate  (chloroplast)
   Genes: ATTul_0_5G59900

21. UTP:pyruvate 2-O-phosphotransferase, EC 2.7.1.40
   Uridine diphosphate + Phosphoenolpyruvate + H+, proton => Pyruvate + Uridine triphosphate  (chloroplast)
   Genes: ATTul_0_1G39020 and ATTul_0_3G32060

22. UTP:D-fructose-6-phosphate 1-phosphotransferase, EC 2.7.1.11
   Uridine triphosphate + H+, proton + D-Fructose 6-phosphate => Uridine diphosphate + Fructose 1,6-bisphosphate  (chloroplast)
   Genes: ATTul_0_2G22310

23. UTP:pyruvate 2-O-phosphotransferase, EC 2.7.1.40
   Uridine diphosphate + Phosphoenolpyruvate + H+, proton => Pyruvate + Uridine triphosphate  (chloroplast)
   Genes: ATTul_0_3G32060 and ATTul_0_5G51470

24. UTP:D-fructose-6-phosphate 1-phosphotransferase, EC 2.7.1.11
   Uridine triphosphate + H+, proton + D-Fructose 6-phosphate => Uridine diphosphate + Fructose 1,6-bisphosphate  (chloroplast)
   Genes: ATTul_0_5G59900

25. ITP:pyruvate 2-O-phosphotransferase, EC 2.7.1.40
   Phosphoenolpyruvate + 2 H+, proton + IDP => Pyruvate + ITP  (chloroplast)
   Genes: ATTul_0_3G32060 and ATTul_0_5G51470

26. ITP:D-fructose-6-phosphate 1-phosphotransferase, EC 2.7.1.11
   ITP + D-Fructose 6-phosphate => IDP + Fructose 1,6-bisphosphate  (chloroplast)
   Genes: ATTul_0_2G22310

27. ITP:D-fructose-6-phosphate 1-phosphotransferase, EC 2.7.1.11
   ITP + D-Fructose 6-phosphate => IDP + Fructose 1,6-bisphosphate  (chloroplast)
   Genes: ATTul_0_5G59900

28. ATP:D-fructose 6-phosphotransferase
   Adenosine 5-triphosphate + H+, proton + D-Fructose => Adenosine 5-diphosphate + D-Fructose 6-phosphate  (chloroplast)
   Genes: ATTul_0_1G59350
   Note: Imported from aragem model, gpr from Uniprot

29. ADP:D-ribose-5-phosphate adenylyltransferase
   Adenosine 5-diphosphate + 3 H+, proton + D-Ribose 5-phosphate => Orthophosphate + ADP-ribose  (chloroplast)
   Note: Evidence and GPR from Uniprot or BRENDA

30. beta-D-Glucose 6-phosphate ketol-isomerase (reversible), EC 5.3.1.9
   D-Fructose 6-phosphate => 2 H+, proton + beta-D-glucose 6-phosphate  (chloroplast)
   Genes: ATTul_0_4G31990

31. dATP:pyruvate 2-O-phosphotransferase, EC 2.7.1.40
   Phosphoenolpyruvate + H+, proton + dADP => Pyruvate + dATP  (chloroplast)
   Genes: ATTul_0_1G39020 and ATTul_0_3G32060

32. dATP:pyruvate 2-O-phosphotransferase, EC 2.7.1.40
   Phosphoenolpyruvate + H+, proton + dADP => Pyruvate + dATP  (chloroplast)
   Genes: ATTul_0_3G32060 and ATTul_0_5G51470

33. D-amino-acid:oxygen oxidoreductase (deaminating)
   H2O, water + O2, oxygen + H+, proton + D-Amino acid => Hydrogen peroxide + 2-Oxo acid + Ammonia  (chloroplast)
   Note: Evidence and GPR from Uniprot or BRENDA

34. phenylpyruvate:oxygen oxidoreductase (hydroxylating,decarboxylating)
   O2, oxygen + H+, proton + Phenylpyruvate => 2-Hydroxyphenylacetate + CO2, carbon dioxide  (chloroplast)
   Note: Evidence and GPR from Uniprot or BRENDA

35. L-glutamine:phenylpyruvate aminotransferase
   Glutamine + H+, proton + Phenylpyruvate => 2-Oxoglutaramate + Phenylalanine  (chloroplast)
   Note: Evidence and GPR from Uniprot or BRENDA

36. L-glutamine:phenylpyruvate aminotransferase (reversible)
   2-Oxoglutaramate + Phenylalanine => Glutamine + H+, proton + Phenylpyruvate  (chloroplast)
   Note: Evidence and GPR from Uniprot or BRENDA

37. phenylpyruvate keto-enol-isomerase
   H+, proton + Phenylpyruvate => 2-Hydroxy-3-phenylpropenoate  (chloroplast)
   Note: Evidence and GPR from Uniprot or BRENDA

38. phenylpyruvate keto-enol-isomerase (reversible)
   2-Hydroxy-3-phenylpropenoate => H+, proton + Phenylpyruvate  (chloroplast)
   Note: Evidence and GPR from Uniprot or BRENDA

39. 5,10-Methenyltetrahydrofolate 5-hydrolase (decyclizing) (reversible), EC 3.5.4.9
   H+, proton + 10-Formyltetrahydrofolate => H2O, water + 5,10-Methenyltetrahydrofolate  (chloroplast)
   Genes: ATTul_0_4G10910

40. sucrose alpha-glucohydrolase
   H2O, water + Sucrose => alpha-D-Glucose + beta-D-Fructose  (chloroplast)
   Genes: ATTul_0_5G29160
   Note: Imported from aragem model, gpr from Uniprot

41. sugar-phosphate phosphohydrolase
   H2O, water + Sugar phosphate => Orthophosphate + Sugar  (chloroplast)
   Note: Evidence and GPR from Uniprot or BRENDA

42. L-histidinol:NAD+ oxidoreductase
   H2O, water + L-histidinol + 2 NAD+ => 2 NADH + 2 H+, proton + L-Histidine  (chloroplast)
   Note: Imported from aragem model, gpr from Uniprot

43. dGTP:pyruvate 2-O-phosphotransferase
   Phosphoenolpyruvate + 2 H+, proton + dGDP => Pyruvate + dGTP  (chloroplast)
   Genes: ATTul_0_1G39020 and ATTul_0_3G32060

44. dGTP:pyruvate 2-O-phosphotransferase
   Phosphoenolpyruvate + 2 H+, proton + dGDP => Pyruvate + dGTP  (chloroplast)
   Genes: ATTul_0_3G32060 and ATTul_0_5G51470

45. NADPH:oxidized-thioredoxin oxidoreductase
   NADPH + H+, proton + Thioredoxin disulfide => NADP+ + Thioredoxin  (chloroplast)
   Genes: ATTul_0_2G40450

46. O3-acetyl-L-serine:thiosulfate 2-amino-2-carboxyethyltransferase (reducing, L-cysteine-forming);
   Thiosulfate + Thioredoxin + O-Acetyl-L-serine => Acetate + 2 H+, proton + Sulfite + Cysteine + Thioredoxin disulfide  (chloroplast)
   Genes: ATTul_0_2G42500

47. O3-acetyl-L-serine:thiosulfate 2-amino-2-carboxyethyltransferase (reducing, L-cysteine-forming); (reversible)
   Acetate + 2 H+, proton + Sulfite + Cysteine + Thioredoxin disulfide => Thiosulfate + Thioredoxin + O-Acetyl-L-serine  (chloroplast)
   Genes: ATTul_0_2G42500

48. phenethylamine:oxygen oxidoreductase (deaminating)
   H2O, water + O2, oxygen + H+, proton + Phenethylamine => Hydrogen peroxide + Phenylacetaldehyde + Ammonia  (chloroplast)
   Genes: ATTul_0_CG10330
   Note: Evidence and GPR from Uniprot or BRENDA

49. phenethylamine:oxygen oxidoreductase (deaminating)
   H2O, water + O2, oxygen + H+, proton + Phenethylamine => Hydrogen peroxide + Phenylacetaldehyde + Ammonia  (chloroplast)
   Genes: ATTul_0_CG10450
   Note: Evidence and GPR from Uniprot or BRENDA

50. phenethylamine:oxygen oxidoreductase (deaminating)
   H2O, water + O2, oxygen + H+, proton + Phenethylamine => Hydrogen peroxide + Phenylacetaldehyde + Ammonia  (chloroplast)
   Genes: ATTul_0_CG10550
   Note: Evidence and GPR from Uniprot or BRENDA

51. D-O-Phosphoserine phosphohydrolase (reversible)
   Orthophosphate + 2 H+, proton + D-Serine => H2O, water + O-Phospho-D-serine  (chloroplast)
   Genes: ATTul_0_1G27350

52. 5,10-Methenyltetrahydrofolate 5-hydrolase (decyclizing), EC 3.5.4.9
   H2O, water + 5,10-Methenyltetrahydrofolate => H+, proton + 10-Formyltetrahydrofolate  (chloroplast)
   Genes: ATTul_0_4G10910

53. cinnamyl-alcohol:NADP+ oxidoreductase
   NADPH + H+, proton + Cinnamaldehyde => NADP+ + Cinnamyl alcohol  (chloroplast)
   Note: Evidence and GPR from Uniprot or BRENDA

54. cinnamyl-alcohol:NADP+ oxidoreductase (reversible)
   NADP+ + Cinnamyl alcohol => NADPH + H+, proton + Cinnamaldehyde  (chloroplast)
   Note: Evidence and GPR from Uniprot or BRENDA

55. beta-D-Glucose 6-phosphate ketol-isomerase, EC 5.3.1.9
   2 H+, proton + beta-D-glucose 6-phosphate => D-Fructose 6-phosphate  (chloroplast)
   Genes: ATTul_0_4G31990

56. N,N-dimethylaniline,NADPH:oxygen oxidoreductase (N-oxide-forming)
   NADPH + O2, oxygen + H+, proton + N,N-Dimethylaniline => H2O, water + NADP+ + N,N-Dimethylaniline N-oxide  (chloroplast)
   Genes: ATTul_0_3G26040
   Note: Evidence and GPR from Uniprot or BRENDA

57. D-O-Phosphoserine phosphohydrolase
   H2O, water + O-Phospho-D-serine => Orthophosphate + 2 H+, proton + D-Serine  (chloroplast)
   Genes: ATTul_0_1G27350

58. 2-Carboxy-D-arabinitol-1-phosphate 1-phosphohydrolase (reversible)
   Orthophosphate + 2 H+, proton + 2-Carboxy-D-arabinitol => H2O, water + 2-Carboxy-D-arabinitol 1-phosphate  (chloroplast)
   Genes: ATTul_0_5G29260

59. 2-Carboxy-D-arabinitol-1-phosphate 1-phosphohydrolase
   H2O, water + 2-Carboxy-D-arabinitol 1-phosphate => Orthophosphate + 2 H+, proton + 2-Carboxy-D-arabinitol  (chloroplast)
   Genes: ATTul_0_5G29260

60. ATP:adenylylsulfate 3'-phosphotransferase
   Adenosine 5-triphosphate + H+, proton + Adenylyl selenate => Adenosine 5-diphosphate + 3'-Phosphoadenylyl selenate  (chloroplast)
   Genes: ATTul_0_2G15740
   Note: Imported from aragem model, gpr from Uniprot

61. rxn11637
   NADPH + 3'-Phosphoadenylyl selenate => NADP+ + Adenosine 3',5'-bisphosphate + H+, proton + Selenite  (chloroplast)
   Note: Evidence and GPR from Uniprot or BRENDA

62. Formyl-L-methionyl peptide amidohydrolase (reversible)
   Formate + H+, proton + Methionyl peptide => H2O, water + Formyl-L-methionyl peptide  (chloroplast)
   Genes: ATTul_0_5G22340

63. 2-alpha-L-fucopyranosyl-beta-D-galactoside fucohydrolase
   H2O, water + Methyl-2-alpha-L-fucopyranosyl-beta-D-galactoside => L-Fucose + Methyl beta-D-galactoside  (chloroplast)
   Note: Evidence and GPR from Uniprot or BRENDA

64. rxn03005
   H2O, water + 5,10-Methenyltetrahydrofolate + 5-phosphoribosylglycineamide => 2 H+, proton + 5,6,7,8-Tetrahydrofolate + 5-phosphoribosyl-formylglycinamide  (chloroplast)
   Genes: ATTul_0_1G38010
   Note: Imported from aragem model, gpr from Uniprot

65. 3-methylbutanol:NAD(P) oxidoreductase (reversible)
   NADH + H+, proton + 3-Methylbutanal => 3-Methylbutanol + NAD+  (chloroplast)
   Genes: ATTul_0_1G32630
   Note: Evidence and GPR from Uniprot or BRENDA

66. 3-methylbutanol:NAD(P) oxidoreductase
   3-Methylbutanol + NAD+ => NADH + H+, proton + 3-Methylbutanal  (chloroplast)
   Genes: ATTul_0_1G32630
   Note: Evidence and GPR from Uniprot or BRENDA

67. diamine oxidase
   H2O, water + O2, oxygen + H+, proton + Cadaverine => Hydrogen peroxide + 5-Aminopentanal + Ammonia  (chloroplast)
   Genes: ATTul_0_CG10330
   Note: Evidence and GPR from Uniprot or BRENDA

68. diamine oxidase
   H2O, water + O2, oxygen + H+, proton + Cadaverine => Hydrogen peroxide + 5-Aminopentanal + Ammonia  (chloroplast)
   Genes: ATTul_0_CG10450
   Note: Evidence and GPR from Uniprot or BRENDA

69. diamine oxidase
   H2O, water + O2, oxygen + H+, proton + Cadaverine => Hydrogen peroxide + 5-Aminopentanal + Ammonia  (chloroplast)
   Genes: ATTul_0_CG10550
   Note: Evidence and GPR from Uniprot or BRENDA

70. 5,6-dihydro-5-fluorouracil:NADP+ 5-oxidoreductase
   NADPH + H+, proton + 5-FU => NADP+ + 5,6-Dihydro-5-fluorouracil  (chloroplast)
   Genes: ATTul_0_3G26930

71. 5,6-dihydro-5-fluorouracil:NADP+ 5-oxidoreductase (reversible)
   NADP+ + 5,6-Dihydro-5-fluorouracil => NADPH + H+, proton + 5-FU  (chloroplast)
   Genes: ATTul_0_3G26930

72. 4-glutathionyl cyclophosphamide hydrolase
   Glutathione + H+, proton + Aldophosphamide => H2O, water + 4-Glutathionyl cyclophosphamide  (chloroplast)
   Genes: ATTul_0_2G46480
   Note: Imported from aragem model, gpr from Uniprot

73. Formyl-L-methionyl peptide amidohydrolase
   H2O, water + Formyl-L-methionyl peptide => Formate + H+, proton + Methionyl peptide  (chloroplast)
   Genes: ATTul_0_5G22340

74. 4-glutathionyl cyclophosphamide hydrolase
   Glutathione + H+, proton + Aldophosphamide => H2O, water + 4-Glutathionyl cyclophosphamide  (chloroplast)
   Genes: ATTul_0_3G50010
   Note: Imported from aragem model, gpr from Uniprot

75. glutathione: 5-HPETE oxidoreductase (reversible)
   H2O, water + Glutathione disulfide + 5(S)-HETE => 2 Glutathione + 5(S)-HPETE  (chloroplast)
   Genes: ATTul_0_2G24540

76. glutathione: 5-HPETE oxidoreductase
   2 Glutathione + 5(S)-HPETE => H2O, water + Glutathione disulfide + 5(S)-HETE  (chloroplast)
   Genes: ATTul_0_2G24540

77. glutathione: 15-HPETE oxidoreductase (reversible)
   H2O, water + Glutathione disulfide + (15S)-15-Hydroxy-5,8,11-cis-13-trans-eicosatetraenoate => 2 Glutathione + 15(S)-HPETE  (chloroplast)
   Genes: ATTul_0_2G24540

78. glutathione: 15-HPETE oxidoreductase
   2 Glutathione + 15(S)-HPETE => H2O, water + Glutathione disulfide + (15S)-15-Hydroxy-5,8,11-cis-13-trans-eicosatetraenoate  (chloroplast)
   Genes: ATTul_0_2G24540

79. fatty acylamide amidohydrolase
   H2O, water + Anandamide => Ethanolamine + Arachidonate  (chloroplast)
   Note: Evidence and GPR from Uniprot or BRENDA

80. O-acetyl-ADP-D-ribose carboxylesterase
   H2O, water + O-Acetyl-ADP-ribose => Acetate + H+, proton + ADP-ribose  (chloroplast)
   Note: Evidence and GPR from Uniprot or BRENDA

81. magnesium-protoporphyrin-IX 13-monomethyl ester,NADPH:oxygen oxidoreductase (hydroxylating)
   3 NADPH + 3 O2, oxygen + 2 H+, proton + Magnesium protoporphyrin monomethyl ester => 5 H2O, water + 3 NADP+ + Divinylprotochlorophyllide  (chloroplast)
   Genes: ATTul_0_3G51770
   Note: Imported from aragem model, gpr from Uniprot

82. L-glutamate:ferredoxin oxidoreductase (deaminating), EC 1.4.7.1
   alpha-Ketoglutarate, 2-Oxoglutarate + 2 H+, proton + 2 Reduced ferredoxin + Ammonia => H2O, water + Glutamate + 2 Oxidized ferredoxin  (chloroplast)
   Genes: ATTul_0_2G40030

83. L-glutamate:ferredoxin oxidoreductase (deaminating), EC 1.4.7.1
   alpha-Ketoglutarate, 2-Oxoglutarate + 2 H+, proton + 2 Reduced ferredoxin + Ammonia => H2O, water + Glutamate + 2 Oxidized ferredoxin  (chloroplast)
   Genes: ATTul_0_5G12960

84. L-glutamate:ferredoxin oxidoreductase (deaminating), EC 1.4.7.1
   alpha-Ketoglutarate, 2-Oxoglutarate + 2 H+, proton + 2 Reduced ferredoxin + Ammonia => H2O, water + Glutamate + 2 Oxidized ferredoxin  (chloroplast)
   Genes: ATTul_0_5G51990

85. tRNA (N6-dimethylallyladenosine):sulfur-donor,S-adenosyl-L-methionine C2-methylthiotransferase (reversible), EC 2.8.4.3
   NADP+ + L-Methionine + H+, proton + 5'-Deoxyadenosine + 2-Methylthio-N6-dimethylallyladenine in tRNA + Adenosylhomocysteine => NADPH + tRNA containing 6-isopentenyladenosine + Sulfur donor + 2 S-Adenosylmethionine  (chloroplast)
   Genes: ATTul_0_4G43910

86. tRNA (N6-dimethylallyladenosine):sulfur-donor,S-adenosyl-L-methionine C2-methylthiotransferase, EC 2.8.4.3
   NADPH + tRNA containing 6-isopentenyladenosine + Sulfur donor + 2 S-Adenosylmethionine => NADP+ + L-Methionine + H+, proton + 5'-Deoxyadenosine + 2-Methylthio-N6-dimethylallyladenine in tRNA + Adenosylhomocysteine  (chloroplast)
   Genes: ATTul_0_4G43910

87. (reversible), EC 2.8.4.3
   NADP+ + L-Methionine + 5'-Deoxyadenosine + 2-Thio-N6-dimethylallyladenine in tRNA => NADPH + tRNA containing 6-isopentenyladenosine + Sulfur donor + S-Adenosylmethionine  (chloroplast)
   Genes: ATTul_0_4G43910

88. R10646, EC 2.8.4.3
   NADPH + tRNA containing 6-isopentenyladenosine + Sulfur donor + S-Adenosylmethionine => NADP+ + L-Methionine + 5'-Deoxyadenosine + 2-Thio-N6-dimethylallyladenine in tRNA  (chloroplast)
   Genes: ATTul_0_4G43910

89. R10647, EC 2.8.4.3
   2-Thio-N6-dimethylallyladenine in tRNA + S-Adenosylmethionine => H+, proton + 2-Methylthio-N6-dimethylallyladenine in tRNA + Adenosylhomocysteine  (chloroplast)
   Genes: ATTul_0_4G43910

90. (reversible), EC 2.8.4.3
   H+, proton + 2-Methylthio-N6-dimethylallyladenine in tRNA + Adenosylhomocysteine => 2-Thio-N6-dimethylallyladenine in tRNA + S-Adenosylmethionine  (chloroplast)
   Genes: ATTul_0_4G43910

91. adomet-dependent methyltransferase, EC 2.1.1.-
   Tetrahydropteroyltri-L-glutamate + S-Adenosylmethionine => H+, proton + 5-Methyltetrahydropteroyltri-L-glutamate + Adenosylhomocysteine  (chloroplast)
   Note: see doi.org/10.1074/jbc.M313250200

92. ATP:HCO3- phosphotransferase, EC 6.3.5.5
   Adenosine 5-triphosphate + 2 H+, proton + Bicarbonate => Adenosine 5-diphosphate + Carboxyphosphate  (chloroplast)
   Genes: ATTul_0_1G36750

93. R10949_EXP_1, EC 6.3.5.5
   Carboxyphosphate + Ammonia => Orthophosphate + 3 H+, proton + Carbamate  (chloroplast)
   Genes: ATTul_0_1G36750

94. ATP:HCO3- phosphotransferase, EC 6.3.5.5
   Adenosine 5-triphosphate + 2 H+, proton + Bicarbonate => Adenosine 5-diphosphate + Carboxyphosphate  (chloroplast)
   Genes: ATTul_0_3G36640

95. R10949_EXP_2, EC 6.3.5.5
   Carboxyphosphate + Ammonia => Orthophosphate + 3 H+, proton + Carbamate  (chloroplast)
   Genes: ATTul_0_3G36640

96. R11227
   O2, oxygen + 2 H+, proton + 2 Reduced ferredoxin + Pheophorbide a => H2O, water + 2 Oxidized ferredoxin + Epoxypheophorbide a  (chloroplast)
   Genes: ATTul_0_3G40710
   Note: Imported from aragem model, gpr from Uniprot

97. adomet-dependent methyltransferase (reversible), EC 2.1.1.-
   H+, proton + 5-Methyltetrahydropteroyltri-L-glutamate + Adenosylhomocysteine => Tetrahydropteroyltri-L-glutamate + S-Adenosylmethionine  (chloroplast)
   Note: see doi.org/10.1074/jbc.M313250200

98. L-cysteine:sulfur-acceptor sulfurtransferase, EC 2.8.1.7
   Cysteine + [Protein]-L-cysteine => L-Alanine + [Protein]-S-sulfanyl-L-cysteine  (chloroplast)
   Genes: ATTul_0_1G17330

99. L-cysteine:sulfur-acceptor sulfurtransferase (reversible), EC 2.8.1.7
   L-Alanine + [Protein]-S-sulfanyl-L-cysteine => Cysteine + [Protein]-L-cysteine  (chloroplast)
   Genes: ATTul_0_1G17330

100. [enzyme]-S-sulfanylcysteine:sulfur-acceptor sulfurtransferase, EC 2.8.1.7
   [Protein]-L-cysteine + [Enzyme]-S-sulfanylcysteine => [Enzyme]-cysteine + [Protein]-S-sulfanyl-L-cysteine  (chloroplast)
   Genes: ATTul_0_1G17330

101. [enzyme]-S-sulfanylcysteine:sulfur-acceptor sulfurtransferase (reversible), EC 2.8.1.7
   [Enzyme]-cysteine + [Protein]-S-sulfanyl-L-cysteine => [Protein]-L-cysteine + [Enzyme]-S-sulfanylcysteine  (chloroplast)
   Genes: ATTul_0_1G17330

102. 5,10-methylenetetrahydrofolate:NADP+ oxidoreductase (reversible), EC 1.5.1.5
   NADPH + 5,10-Methenyltetrahydrofolate => NADP+ + 5,10-Methylenetetrahydrofolate  (chloroplast)
   Genes: ATTul_0_4G10910

103. 5,10-methylenetetrahydrofolate:NADP+ oxidoreductase, EC 1.5.1.5
   NADP+ + 5,10-Methylenetetrahydrofolate => NADPH + 5,10-Methenyltetrahydrofolate  (chloroplast)
   Genes: ATTul_0_4G10910

104. 2-acetolactate methylmutase
   2-Acetolactate => 3-Hydroxy-3-methyl-2-oxobutanoic acid  (chloroplast)
   Note: Evidence and GPR from Uniprot or BRENDA

105. 4-coumaroyl-CoA:agmatine N4-coumaroyltransferase
   Agmatine + p-Coumaroyl-CoA => 4 H+, proton + p-Coumaroylagmatine + CoA  (chloroplast)
   Note: Evidence and GPR from Uniprot or BRENDA

106. 4-hydroxy-2-oxo-heptandioate succinate-semialdehyde-lyase (pyruvate-forming)
   4-Hydroxy-2-oxo-heptanedioate => Pyruvate + H+, proton + Succinate semialdehyde  (chloroplast)
   Note: Evidence and GPR from Uniprot or BRENDA

107. acetyl-CoA:kanamycin-B N6'-acetyltransferase
   [FA0705] CoA 2:0 [Acetyl coenzyme A] + Kanamycin B => N6'-Acetylkanamycin-B + CoA  (chloroplast)
   Note: Evidence and GPR from Uniprot or BRENDA

108. valine:(S)-3-methyl-2-oxopentanoate aminotransferase
   L-Valine + (S)-3-Methyl-2-oxopentanoic acid => H+, proton + L-Isoleucine + 3-Methyl-2-oxobutanoate  (chloroplast)
   Note: Evidence and GPR from Uniprot or BRENDA

109. (5Z,13E)-(15S)-9alpha,11alpha-epidioxy-15-hydroxyprosta-5,13- dienoate E-isomerase
   Prostaglandin H2 => Prostaglandin E2  (chloroplast)
   Note: Evidence and GPR from Uniprot or BRENDA

110. (5Z,13E)-(15S)-9alpha,11alpha-epidioxy-15-hydroxyprosta-5,13-thromboxane-A2-isomerase
   Prostaglandin H2 => Thromboxane A2  (chloroplast)
   Note: Evidence and GPR from Uniprot or BRENDA

111. benzoyl-CoA:anthranilate N-benzoyltransferase
   Anthranilate + Benzoyl-CoA => 3 H+, proton + N-Benzoylanthranilate + CoA  (chloroplast)
   Note: Evidence and GPR from Uniprot or BRENDA

112. 1-palmitoylglycerol-3-phosphate:NADP+ oxidoreductase
   NADP+ + 1-Palmitoylglycerol 3-phosphate => NADPH + H+, proton + Palmitoylglycerone phosphate  (chloroplast)
   Note: Evidence and GPR from Uniprot or BRENDA

113. UDPglucose:salicyl-alcohol beta-D-glucosyltransferase
   UDP-Glucose + Salicyl alcohol => Uridine diphosphate + H+, proton + Salicin  (chloroplast)
   Note: Evidence and GPR from Uniprot or BRENDA

114. UDPglucose:scopoletin O-beta-D-glucosyltransferase
   UDP-Glucose + Scopoletin => Uridine diphosphate + H+, proton + Scopolin  (chloroplast)
   Note: Evidence and GPR from Uniprot or BRENDA

115. 4a-hydroxytetrahydrobiopterin hydro-lyase
   4a-Hydroxytetrahydrobiopterin => H2O, water + Dihydrobiopterin  (chloroplast)
   Genes: ATTul_0_5G49700
   Note: Evidence and GPR from Uniprot or BRENDA

116. rxn03567
   cis-2,3-Dihydrodiol 1,1,1-trichloro-2,2-bis(4'-chlorophenyl)ethane + NAD+ => NADH + H+, proton + 2,3-Dihydroxy-1,1,1-trichloro-2,2-bis(4'-chlorophenyl)ethane  (chloroplast)
   Genes: ATTul_0_1G12570
   Note: Imported from aragem model, gpr from Uniprot

117. rxn03567
   cis-2,3-Dihydrodiol 1,1,1-trichloro-2,2-bis(4'-chlorophenyl)ethane + NAD+ => NADH + H+, proton + 2,3-Dihydroxy-1,1,1-trichloro-2,2-bis(4'-chlorophenyl)ethane  (chloroplast)
   Genes: ATTul_0_1G24500
   Note: Imported from aragem model, gpr from Uniprot

118. rxn03567
   cis-2,3-Dihydrodiol 1,1,1-trichloro-2,2-bis(4'-chlorophenyl)ethane + NAD+ => NADH + H+, proton + 2,3-Dihydroxy-1,1,1-trichloro-2,2-bis(4'-chlorophenyl)ethane  (chloroplast)
   Genes: ATTul_0_1G32040
   Note: Imported from aragem model, gpr from Uniprot

119. rxn03567
   cis-2,3-Dihydrodiol 1,1,1-trichloro-2,2-bis(4'-chlorophenyl)ethane + NAD+ => NADH + H+, proton + 2,3-Dihydroxy-1,1,1-trichloro-2,2-bis(4'-chlorophenyl)ethane  (chloroplast)
   Genes: ATTul_0_1G67010
   Note: Imported from aragem model, gpr from Uniprot

120. rxn03567
   cis-2,3-Dihydrodiol 1,1,1-trichloro-2,2-bis(4'-chlorophenyl)ethane + NAD+ => NADH + H+, proton + 2,3-Dihydroxy-1,1,1-trichloro-2,2-bis(4'-chlorophenyl)ethane  (chloroplast)
   Genes: ATTul_0_2G13950
   Note: Imported from aragem model, gpr from Uniprot

121. rxn03567
   cis-2,3-Dihydrodiol 1,1,1-trichloro-2,2-bis(4'-chlorophenyl)ethane + NAD+ => NADH + H+, proton + 2,3-Dihydroxy-1,1,1-trichloro-2,2-bis(4'-chlorophenyl)ethane  (chloroplast)
   Genes: ATTul_0_3G26930
   Note: Imported from aragem model, gpr from Uniprot

122. rxn03567
   cis-2,3-Dihydrodiol 1,1,1-trichloro-2,2-bis(4'-chlorophenyl)ethane + NAD+ => NADH + H+, proton + 2,3-Dihydroxy-1,1,1-trichloro-2,2-bis(4'-chlorophenyl)ethane  (chloroplast)
   Genes: ATTul_0_4G34930
   Note: Imported from aragem model, gpr from Uniprot

123. rxn03567
   cis-2,3-Dihydrodiol 1,1,1-trichloro-2,2-bis(4'-chlorophenyl)ethane + NAD+ => NADH + H+, proton + 2,3-Dihydroxy-1,1,1-trichloro-2,2-bis(4'-chlorophenyl)ethane  (chloroplast)
   Genes: ATTul_0_5G26160
   Note: Imported from aragem model, gpr from Uniprot

124. rxn03567
   cis-2,3-Dihydrodiol 1,1,1-trichloro-2,2-bis(4'-chlorophenyl)ethane + NAD+ => NADH + H+, proton + 2,3-Dihydroxy-1,1,1-trichloro-2,2-bis(4'-chlorophenyl)ethane  (chloroplast)
   Genes: ATTul_0_5G52710
   Note: Imported from aragem model, gpr from Uniprot

125. rxn03568
   NADP+ + cis-2,3-Dihydrodiol 1,1,1-trichloro-2,2-bis(4'-chlorophenyl)ethane => NADPH + H+, proton + 2,3-Dihydroxy-1,1,1-trichloro-2,2-bis(4'-chlorophenyl)ethane  (chloroplast)
   Genes: ATTul_0_1G12570
   Note: Imported from aragem model, gpr from Uniprot

126. rxn03568
   NADP+ + cis-2,3-Dihydrodiol 1,1,1-trichloro-2,2-bis(4'-chlorophenyl)ethane => NADPH + H+, proton + 2,3-Dihydroxy-1,1,1-trichloro-2,2-bis(4'-chlorophenyl)ethane  (chloroplast)
   Genes: ATTul_0_1G24500
   Note: Imported from aragem model, gpr from Uniprot

127. rxn03568
   NADP+ + cis-2,3-Dihydrodiol 1,1,1-trichloro-2,2-bis(4'-chlorophenyl)ethane => NADPH + H+, proton + 2,3-Dihydroxy-1,1,1-trichloro-2,2-bis(4'-chlorophenyl)ethane  (chloroplast)
   Genes: ATTul_0_1G32040
   Note: Imported from aragem model, gpr from Uniprot

128. rxn03568
   NADP+ + cis-2,3-Dihydrodiol 1,1,1-trichloro-2,2-bis(4'-chlorophenyl)ethane => NADPH + H+, proton + 2,3-Dihydroxy-1,1,1-trichloro-2,2-bis(4'-chlorophenyl)ethane  (chloroplast)
   Genes: ATTul_0_1G67010
   Note: Imported from aragem model, gpr from Uniprot

129. rxn03568
   NADP+ + cis-2,3-Dihydrodiol 1,1,1-trichloro-2,2-bis(4'-chlorophenyl)ethane => NADPH + H+, proton + 2,3-Dihydroxy-1,1,1-trichloro-2,2-bis(4'-chlorophenyl)ethane  (chloroplast)
   Genes: ATTul_0_2G13950
   Note: Imported from aragem model, gpr from Uniprot

130. rxn03568
   NADP+ + cis-2,3-Dihydrodiol 1,1,1-trichloro-2,2-bis(4'-chlorophenyl)ethane => NADPH + H+, proton + 2,3-Dihydroxy-1,1,1-trichloro-2,2-bis(4'-chlorophenyl)ethane  (chloroplast)
   Genes: ATTul_0_3G26930
   Note: Imported from aragem model, gpr from Uniprot

131. rxn03568
   NADP+ + cis-2,3-Dihydrodiol 1,1,1-trichloro-2,2-bis(4'-chlorophenyl)ethane => NADPH + H+, proton + 2,3-Dihydroxy-1,1,1-trichloro-2,2-bis(4'-chlorophenyl)ethane  (chloroplast)
   Genes: ATTul_0_4G34930
   Note: Imported from aragem model, gpr from Uniprot

132. rxn03568
   NADP+ + cis-2,3-Dihydrodiol 1,1,1-trichloro-2,2-bis(4'-chlorophenyl)ethane => NADPH + H+, proton + 2,3-Dihydroxy-1,1,1-trichloro-2,2-bis(4'-chlorophenyl)ethane  (chloroplast)
   Genes: ATTul_0_5G26160
   Note: Imported from aragem model, gpr from Uniprot

133. rxn03568
   NADP+ + cis-2,3-Dihydrodiol 1,1,1-trichloro-2,2-bis(4'-chlorophenyl)ethane => NADPH + H+, proton + 2,3-Dihydroxy-1,1,1-trichloro-2,2-bis(4'-chlorophenyl)ethane  (chloroplast)
   Genes: ATTul_0_5G52710
   Note: Imported from aragem model, gpr from Uniprot

134. R07510
   15-cis-Phytoene => 9,9'-dicis-zeta-Carotene  (chloroplast)
   Genes: ATTul_0_4G27040
   Note: Imported from aragem model, gpr from Uniprot

135. geranylgeranyl-diphosphate:geranylgeranyl-diphosphate geranylgeranyltransferase
   2 Geranylgeranyl_diphosphate => 2 Diphosphate, Pyrophosphate + all-trans-Phytoene  (chloroplast)
   Genes: ATTul_0_5G24760
   Note: Imported from aragem model, gpr from Uniprot

136. rxn12008
   Diphosphate, Pyrophosphate + all-trans-Octaprenyl diphosphate => [PR0101] Isopentenyl_diphosphate + all-trans-Heptaprenyl diphosphate  (chloroplast)
   Genes: ATTul_0_2G18750
   Note: Imported from aragem model, gpr from Uniprot

137. trans-hexaprenyltranstransferase
   [PR0101] Isopentenyl_diphosphate + all-trans-Hexaprenyl diphosphate => Diphosphate, Pyrophosphate + all-trans-Heptaprenyl diphosphate  (chloroplast)
   Genes: ATTul_0_2G18750
   Note: Imported from aragem model, gpr from Uniprot

138. rxn12008
   Diphosphate, Pyrophosphate + all-trans-Octaprenyl diphosphate => [PR0101] Isopentenyl_diphosphate + all-trans-Heptaprenyl diphosphate  (chloroplast)
   Genes: ATTul_0_3G23500
   Note: Imported from aragem model, gpr from Uniprot

139. trans-hexaprenyltranstransferase
   [PR0101] Isopentenyl_diphosphate + all-trans-Hexaprenyl diphosphate => Diphosphate, Pyrophosphate + all-trans-Heptaprenyl diphosphate  (chloroplast)
   Genes: ATTul_0_3G23500
   Note: Imported from aragem model, gpr from Uniprot

140. rxn12008
   Diphosphate, Pyrophosphate + all-trans-Octaprenyl diphosphate => [PR0101] Isopentenyl_diphosphate + all-trans-Heptaprenyl diphosphate  (chloroplast)
   Genes: ATTul_0_3G23530
   Note: Imported from aragem model, gpr from Uniprot

141. trans-hexaprenyltranstransferase
   [PR0101] Isopentenyl_diphosphate + all-trans-Hexaprenyl diphosphate => Diphosphate, Pyrophosphate + all-trans-Heptaprenyl diphosphate  (chloroplast)
   Genes: ATTul_0_3G23530
   Note: Imported from aragem model, gpr from Uniprot

142. rxn12008
   Diphosphate, Pyrophosphate + all-trans-Octaprenyl diphosphate => [PR0101] Isopentenyl_diphosphate + all-trans-Heptaprenyl diphosphate  (chloroplast)
   Genes: ATTul_0_3G23550
   Note: Imported from aragem model, gpr from Uniprot

143. trans-hexaprenyltranstransferase
   [PR0101] Isopentenyl_diphosphate + all-trans-Hexaprenyl diphosphate => Diphosphate, Pyrophosphate + all-trans-Heptaprenyl diphosphate  (chloroplast)
   Genes: ATTul_0_3G23550
   Note: Imported from aragem model, gpr from Uniprot

144. rxn12008
   Diphosphate, Pyrophosphate + all-trans-Octaprenyl diphosphate => [PR0101] Isopentenyl_diphosphate + all-trans-Heptaprenyl diphosphate  (chloroplast)
   Genes: ATTul_0_4G44300
   Note: Imported from aragem model, gpr from Uniprot

145. trans-hexaprenyltranstransferase
   [PR0101] Isopentenyl_diphosphate + all-trans-Hexaprenyl diphosphate => Diphosphate, Pyrophosphate + all-trans-Heptaprenyl diphosphate  (chloroplast)
   Genes: ATTul_0_4G44300
   Note: Imported from aragem model, gpr from Uniprot

146. PPTT
   [PR0101] Isopentenyl_diphosphate + all-trans-Pentaprenyl diphosphate => Diphosphate, Pyrophosphate + all-trans-Hexaprenyl diphosphate  (chloroplast)
   Genes: ATTul_0_2G18750
   Note: Imported from aragem model, gpr from Uniprot

147. PPTT
   [PR0101] Isopentenyl_diphosphate + all-trans-Pentaprenyl diphosphate => Diphosphate, Pyrophosphate + all-trans-Hexaprenyl diphosphate  (chloroplast)
   Genes: ATTul_0_3G23500
   Note: Imported from aragem model, gpr from Uniprot